# 2-Oxocarboxylic acid metabolism - Anaerohalosphaera lusitana
KEGG pathway alus01210
Organism: Anaerohalosphaera lusitana (Prokaryotes > Bacteria > Planctomycetota > Anaerohalosphaera)
Projected from a reference pathway through KEGG orthologs, so not all of it need apply to this organism.
Class: Pathway map

2-Oxocarboxylic acids, also called 2-oxo acids and alpha-keto acids, are the most elementary set of metabolites that includes pyruvate (2-oxopropanoate), 2-oxobutanoate, oxaloacetate (2-oxosuccinate) and 2-oxoglutarate. This diagram illustrates the architecture of chain extension and modification reaction modules for 2-oxocarboxylic acids. The chain extension module RM001 is a tricarboxylic pathway where acetyl-CoA derived carbon is used to extend the chain length by one. The chain modification modules RM002 (including RM032) and RM033, together with a reductive amination step (RC00006 or RC00036), generate basic and branched-chain amino acids, respectively. The modification module RM030 is used in the biosynthesis of glucosinolates, a class of plant secondary metabolites, for conversion to oxime followed by addition of thio-glucose moiety. Furthermore, the chain extension from 2-oxoadipate to 2-oxosuberate is followed by coenzyme B biosynthesis in methonogenic archaea.

## Valine/isoleucine biosynthesis, pyruvate => valine / 2-oxobutanoate => isoleucine (module M00019, complete in this genome)
Step 1: Pyruvate => (S)-2-Acetolactate. (S)-2-Acetolactate + CO2 <=> 2 Pyruvate (R00226, EC 2.2.1.6). Catalysed by acetolactate synthase I/II/III large subunit: ilvB (STSP2_00495); acetolactate synthase I/III small subunit: ilvH (STSP2_00496).
Step 2: (S)-2-Acetolactate <=> 3-Hydroxy-3-methyl-2-oxobutanoic acid (R05071, EC 1.1.1.86). Catalysed by ketol-acid reductoisomerase: ilvC (STSP2_00497).
Step 3: 3-Hydroxy-3-methyl-2-oxobutanoic acid => (R)-2,3-Dihydroxy-3-methylbutanoate. (R)-2,3-Dihydroxy-3-methylbutanoate + NADP+ <=> 3-Hydroxy-3-methyl-2-oxobutanoic acid + NADPH + H+ (R04440, EC 1.1.1.86). Catalysed by ketol-acid reductoisomerase: ilvC.
* Alternative to steps 2-3: (S)-2-Acetolactate => (R)-2,3-Dihydroxy-3-methylbutanoate. (R)-2,3-Dihydroxy-3-methylbutanoate + NADP+ <=> (S)-2-Acetolactate + NADPH + H+ (R04439, EC 1.1.1.86). Catalysed by ketol-acid reductoisomerase: ilvC.
Step 4: (R)-2,3-Dihydroxy-3-methylbutanoate => 3-Methyl-2-oxobutanoic acid. (R)-2,3-Dihydroxy-3-methylbutanoate <=> 3-Methyl-2-oxobutanoic acid + H2O (R04441, EC 4.2.1.9). Catalysed by dihydroxy-acid dehydratase: ilvD (STSP2_00759).
Step 5: 3-Methyl-2-oxobutanoic acid <=> L-Valine. L-Valine + 2-Oxoglutarate <=> 3-Methyl-2-oxobutanoic acid + L-Glutamate (R01214, EC 2.6.1.42). Catalysed by branched-chain amino acid aminotransferase: dat_1 (STSP2_00897), ilvE (STSP2_03471).
Step 6: New starting compound: 2-Oxobutanoate => (S)-2-Aceto-2-hydroxybutanoate. Pyruvate + 2-Oxobutanoate <=> (S)-2-Aceto-2-hydroxybutanoate + CO2 (R08648, EC 2.2.1.6). Catalysed by acetolactate synthase I/II/III large subunit: ilvB; acetolactate synthase I/III small subunit: ilvH.
Step 7: (S)-2-Aceto-2-hydroxybutanoate <=> (R)-3-Hydroxy-3-methyl-2-oxopentanoate (R05069, EC 1.1.1.86). Catalysed by ketol-acid reductoisomerase: ilvC.
Step 8: (R)-3-Hydroxy-3-methyl-2-oxopentanoate => (R)-2,3-Dihydroxy-3-methylpentanoate. (R)-2,3-Dihydroxy-3-methylpentanoate + NADP+ <=> (R)-3-Hydroxy-3-methyl-2-oxopentanoate + NADPH + H+ (R05068, EC 1.1.1.86). Catalysed by ketol-acid reductoisomerase: ilvC.
Step 9: (R)-2,3-Dihydroxy-3-methylpentanoate => (S)-3-Methyl-2-oxopentanoic acid. (R)-2,3-Dihydroxy-3-methylpentanoate <=> (S)-3-Methyl-2-oxopentanoic acid + H2O (R05070, EC 4.2.1.9). Catalysed by dihydroxy-acid dehydratase: ilvD.
Step 10: (S)-3-Methyl-2-oxopentanoic acid <=> L-Isoleucine. L-Isoleucine + 2-Oxoglutarate <=> (S)-3-Methyl-2-oxopentanoic acid + L-Glutamate (R02199, EC 2.6.1.42). Catalysed by branched-chain amino acid aminotransferase: dat_1, ilvE.

## Ornithine biosynthesis, glutamate => ornithine (module M00028, complete in this genome)
Step 1: L-Glutamate => N-Acetyl-L-glutamate. Acetyl-CoA + L-Glutamate <=> CoA + N-Acetyl-L-glutamate (R00259, EC 2.3.1.1). Catalysed by amino-acid N-acetyltransferase: argA (STSP2_02017); glutamate N-acetyltransferase / amino-acid N-acetyltransferase: argJ (STSP2_00666).
Step 2: N-Acetyl-L-glutamate => N-Acetyl-L-glutamate 5-phosphate. ATP + N-Acetyl-L-glutamate <=> ADP + N-Acetyl-L-glutamate 5-phosphate (R02649, EC 2.7.2.8). Catalysed by acetylglutamate kinase: argB (STSP2_03414).
Step 3: N-Acetyl-L-glutamate 5-phosphate => N-Acetyl-L-glutamate 5-semialdehyde. N-Acetyl-L-glutamate 5-semialdehyde + Orthophosphate + NADP+ <=> N-Acetyl-L-glutamate 5-phosphate + NADPH + H+ (R03443, EC 1.2.1.38). Catalysed by N-acetyl-gamma-glutamyl-phosphate reductase: argC (STSP2_00605).
Step 4: N-Acetyl-L-glutamate 5-semialdehyde => N-Acetylornithine. N-Acetylornithine + 2-Oxoglutarate <=> N-Acetyl-L-glutamate 5-semialdehyde + L-Glutamate (R02283, EC 2.6.1.11). Catalysed by acetylornithine/N-succinyldiaminopimelate aminotransferase: argD (STSP2_03415).
Step 5: N-Acetylornithine => L-Ornithine. N-Acetylornithine + H2O <=> Acetate + L-Ornithine (R00669, EC 3.5.1.16). Catalysed by acetylornithine deacetylase: argE (STSP2_00794). Alternatively: N-Acetylornithine + L-Glutamate <=> L-Ornithine + N-Acetyl-L-glutamate (R02282, EC 2.3.1.35). Catalysed by glutamate N-acetyltransferase / amino-acid N-acetyltransferase: argJ.

## Citrate cycle, first carbon oxidation, oxaloacetate => 2-oxoglutarate (module M00010, complete in this genome)
Step 1: Oxaloacetate + Acetyl-CoA => Citrate. Citrate + CoA <=> Acetyl-CoA + H2O + Oxaloacetate (R00351, EC 2.3.3.3). Catalysed by citrate (Re)-synthase: leuA_2 (STSP2_00175).
Step 2: Citrate => Isocitrate. Reaction R01325 then R01900 or R01324. No gene is listed for this step.
Step 3: Isocitrate => 2-Oxoglutarate. Isocitrate + NADP+ <=> Oxalosuccinate + NADPH + H+ (R01899, EC 1.1.1.42). Catalysed by isocitrate dehydrogenase: icd (STSP2_01181). Then: Oxalosuccinate <=> 2-Oxoglutarate + CO2 (R00268, EC 1.1.1.42). Catalysed by isocitrate dehydrogenase: icd. Alternatively: Isocitrate + NADP+ <=> 2-Oxoglutarate + CO2 + NADPH + H+ (R00267, EC 1.1.1.42). Catalysed by isocitrate dehydrogenase: icd.

## Leucine biosynthesis, 2-oxoisovalerate => 2-oxoisocaproate (module M00432, complete in this genome)
Step 1: 3-Methyl-2-oxobutanoic acid + Acetyl-CoA => alpha-Isopropylmalate. alpha-Isopropylmalate + CoA <=> Acetyl-CoA + 3-Methyl-2-oxobutanoic acid + H2O (R01213, EC 2.3.3.13). Catalysed by 2-isopropylmalate synthase: leuA_1 (STSP2_00120), leuA_3 (STSP2_00435).
Step 2: alpha-Isopropylmalate => (2R,3S)-3-Isopropylmalate. alpha-Isopropylmalate <=> 2-Isopropylmaleate + H2O (R03968, EC 4.2.1.33). Catalysed by 3-isopropylmalate/(R)-2-methylmalate dehydratase large subunit: dmdA_1 (STSP2_00436); 3-isopropylmalate/(R)-2-methylmalate dehydratase small subunit: dmdB (STSP2_00437). Then: (2R,3S)-3-Isopropylmalate <=> 2-Isopropylmaleate + H2O (R04001, EC 4.2.1.33). Catalysed by 3-isopropylmalate/(R)-2-methylmalate dehydratase large subunit: dmdA_1; 3-isopropylmalate/(R)-2-methylmalate dehydratase small subunit: dmdB.
Step 3: (2R,3S)-3-Isopropylmalate => 4-Methyl-2-oxopentanoate. (2R,3S)-3-Isopropylmalate + NAD+ <=> (2S)-2-Isopropyl-3-oxosuccinate + NADH + H+ (R04426, EC 1.1.1.85). Catalysed by 3-isopropylmalate dehydrogenase: leuB (STSP2_00438). Then: 4-Methyl-2-oxopentanoate + CO2 <=> (2S)-2-Isopropyl-3-oxosuccinate (R01652). Non-enzymatic.

## Pyruvate oxidation, pyruvate => acetyl-CoA (module M00307, complete in this genome)
Step 1: Pyruvate + Thiamin diphosphate => 2-(alpha-Hydroxyethyl)thiamine diphosphate. Pyruvate + Thiamin diphosphate <=> 2-(alpha-Hydroxyethyl)thiamine diphosphate + CO2 (R00014, EC 1.2.4.1, 2.2.1.6). Catalysed by pyruvate dehydrogenase E1 component subunit alpha: acoA_2 (STSP2_02808); pyruvate dehydrogenase E1 component subunit beta: bfmBAB (STSP2_02809); acetolactate synthase I/II/III large subunit: ilvB; acetolactate synthase I/III small subunit: ilvH.
Step 2: 2-(alpha-Hydroxyethyl)thiamine diphosphate + Enzyme N6-(lipoyl)lysine <=> [Dihydrolipoyllysine-residue acetyltransferase] S-acetyldihydrolipoyllysine + Thiamin diphosphate (R03270, EC 1.2.4.1). Catalysed by pyruvate dehydrogenase E1 component subunit alpha: acoA_2; pyruvate dehydrogenase E1 component subunit beta: bfmBAB.
Step 3: [Dihydrolipoyllysine-residue acetyltransferase] S-acetyldihydrolipoyllysine => Acetyl-CoA + Enzyme N6-(dihydrolipoyl)lysine. Acetyl-CoA + Enzyme N6-(dihydrolipoyl)lysine <=> CoA + [Dihydrolipoyllysine-residue acetyltransferase] S-acetyldihydrolipoyllysine (R02569, EC 2.3.1.12). Catalysed by pyruvate dehydrogenase E2 component (dihydrolipoyllysine-residue acetyltransferase): pdhC_1 (STSP2_00163), pdhC_2 (STSP2_02441), pdhC_3 (STSP2_02810).
* Alternative to steps 1-3: Pyruvate => Acetyl-CoA. Pyruvate + CoA + NAD+ <=> Acetyl-CoA + CO2 + NADH + H+ (R00209, EC 1.2.1.104). Catalysed by pyruvate dehydrogenase E1 component subunit alpha: acoA_2; pyruvate dehydrogenase E1 component subunit beta: bfmBAB; dihydrolipoyl dehydrogenase: pdhD_1 (STSP2_02443), pdhD_2 (STSP2_03339); pyruvate dehydrogenase E2 component (dihydrolipoyllysine-residue acetyltransferase): pdhC_1, pdhC_2, pdhC_3. Alternatively: 2 Reduced ferredoxin + Acetyl-CoA + CO2 + 2 H+ <=> 2 Oxidized ferredoxin + Pyruvate + CoA (R01196, EC 1.2.7.1, 1.2.7.11). Catalysed by 2-oxoglutarate/2-oxoacid ferredoxin oxidoreductase subunit alpha: padG (STSP2_01587); 2-oxoglutarate/2-oxoacid ferredoxin oxidoreductase subunit beta: korB (STSP2_01586); pyruvate-ferredoxin/flavodoxin oxidoreductase: nifJ (STSP2_02890). Alternatively: Pyruvate + CoA + Oxidized flavodoxin <=> Acetyl-CoA + CO2 + Reduced flavodoxin (R10866, EC 1.2.8.1). Catalysed by pyruvate-ferredoxin/flavodoxin oxidoreductase: nifJ.
Step 4: Enzyme N6-(dihydrolipoyl)lysine => Enzyme N6-(lipoyl)lysine. Enzyme N6-(dihydrolipoyl)lysine + NAD+ <=> Enzyme N6-(lipoyl)lysine + NADH + H+ (R07618, EC 1.8.1.4). Catalysed by dihydrolipoyl dehydrogenase: pdhD_1, pdhD_2.

## Isoleucine biosynthesis, pyruvate => 2-oxobutanoate (module M00535, partly present)
Step 1: Pyruvate => (R)-2-Methylmalate. Reaction R07399. No gene is listed for this step.
Step 2: (R)-2-Methylmalate => 2-Methylmaleate. (R)-2-Methylmalate <=> 2-Methylmaleate + H2O (R03896, EC 4.2.1.35). Catalysed by 3-isopropylmalate/(R)-2-methylmalate dehydratase large subunit: dmdA_1; 3-isopropylmalate/(R)-2-methylmalate dehydratase small subunit: dmdB.
Step 3: 2-Methylmaleate => D-erythro-3-Methylmalate. 2-Methylmaleate + H2O <=> D-erythro-3-Methylmalate (R03898, EC 4.2.1.35). Catalysed by 3-isopropylmalate/(R)-2-methylmalate dehydratase large subunit: dmdA_1; 3-isopropylmalate/(R)-2-methylmalate dehydratase small subunit: dmdB.
Step 4: D-erythro-3-Methylmalate => 2-Oxobutanoate. 2-Oxobutanoate + CO2 + NADH + H+ <=> D-erythro-3-Methylmalate + NAD+ (R00994, EC 1.1.1.85). Catalysed by 3-isopropylmalate dehydrogenase: leuB.

## Further reactions
* L-Aspartate => 4-Phospho-L-aspartate. ATP + L-Aspartate <=> ADP + 4-Phospho-L-aspartate (R00480, EC 2.7.2.4). Catalysed by aspartate kinase: lysC (STSP2_01831).
* 4-Phospho-L-aspartate => L-Aspartate 4-semialdehyde. L-Aspartate 4-semialdehyde + Orthophosphate + NADP+ <=> 4-Phospho-L-aspartate + NADPH + H+ (R02291, EC 1.2.1.11). Catalysed by aspartate-semialdehyde dehydrogenase: asd (STSP2_03399).
* 2-Oxoglutarate <=> L-Glutamate. L-Alanine + 2-Oxoglutarate <=> Pyruvate + L-Glutamate (R00258, EC 2.6.1.2). Catalysed by alanine-synthesizing transaminase: alaA (STSP2_03117).
* Links 2-Oxoglutarate + L-Phenylalanine and L-Glutamate + Phenylpyruvate. L-Phenylalanine + 2-Oxoglutarate <=> Phenylpyruvate + L-Glutamate (R00694, EC 2.6.1.1). Catalysed by aspartate aminotransferase: STSP2_02185, patA (STSP2_02342).
* Links 2-Oxoglutarate + L-Tyrosine and L-Glutamate + 3-(4-Hydroxyphenyl)pyruvate. L-Tyrosine + 2-Oxoglutarate <=> 3-(4-Hydroxyphenyl)pyruvate + L-Glutamate (R00734, EC 2.6.1.1). Catalysed by aspartate aminotransferase: STSP2_02185, patA.
* 2-Oxoglutarate => Succinyl-CoA. 2 Reduced ferredoxin + Succinyl-CoA + CO2 + 2 H+ <=> 2 Oxidized ferredoxin + 2-Oxoglutarate + CoA (R01197, EC 1.2.7.11, 1.2.7.3). Catalysed by 2-oxoglutarate/2-oxoacid ferredoxin oxidoreductase subunit alpha: padG; 2-oxoglutarate/2-oxoacid ferredoxin oxidoreductase subunit beta: korB; 2-oxoglutarate ferredoxin oxidoreductase subunit delta: STSP2_01588; 2-oxoglutarate ferredoxin oxidoreductase subunit gamma: porC (STSP2_01585).
* 2-Oxoglutarate => Succinyl-CoA. 2-Oxoglutarate + CoA + NAD+ <=> Succinyl-CoA + CO2 + NADH + H+ (R08549, EC 1.2.1.105). Catalysed by dihydrolipoyl dehydrogenase: pdhD_1, pdhD_2.
* 2-Oxoadipate => Glutaryl-CoA. 2-Oxoadipate + CoA + NAD+ <=> Glutaryl-CoA + CO2 + NADH + H+ (R01933, EC 1.2.1.-). Catalysed by dihydrolipoyl dehydrogenase: pdhD_1, pdhD_2.
* 3-Methyl-2-oxobutanoic acid => 2-Methylpropanoyl-CoA. 3-Methyl-2-oxobutanoic acid + CoA + NAD+ <=> 2-Methylpropanoyl-CoA + CO2 + NADH + H+ (R01210, EC 1.2.1.25). Catalysed by dihydrolipoyl dehydrogenase: pdhD_1, pdhD_2; 2-oxoisovalerate dehydrogenase E1 component: acoA_1 (STSP2_02442).
* 2-Oxobutanoate <=> (S)-2-Aminobutanoate. (S)-2-Aminobutanoate + 2-Oxoglutarate <=> 2-Oxobutanoate + L-Glutamate (R10991, EC 2.6.1.42). Catalysed by branched-chain amino acid aminotransferase: dat_1, ilvE.
* (S)-3-Methyl-2-oxopentanoic acid => (S)-2-Methylbutanoyl-CoA. (S)-3-Methyl-2-oxopentanoic acid + CoA + NAD+ <=> (S)-2-Methylbutanoyl-CoA + CO2 + NADH + H+ (R03171, EC 1.2.1.25). Catalysed by dihydrolipoyl dehydrogenase: pdhD_1, pdhD_2; 2-oxoisovalerate dehydrogenase E1 component: acoA_1.
* Oxaloacetate <=> L-Aspartate. L-Aspartate + 2-Oxoglutarate <=> Oxaloacetate + L-Glutamate (R00355, EC 2.6.1.1). Catalysed by aspartate aminotransferase: STSP2_02185, patA.
* alpha-Isopropylmalate => (2R,3S)-3-Isopropylmalate. (2R,3S)-3-Isopropylmalate <=> alpha-Isopropylmalate (R10170, EC 4.2.1.33). Catalysed by 3-isopropylmalate/(R)-2-methylmalate dehydratase large subunit: dmdA_1; 3-isopropylmalate/(R)-2-methylmalate dehydratase small subunit: dmdB.
* (2R,3S)-3-Isopropylmalate => 4-Methyl-2-oxopentanoate. (2R,3S)-3-Isopropylmalate + NAD+ <=> 4-Methyl-2-oxopentanoate + CO2 + NADH + H+ (R10052, EC 1.1.1.85). Catalysed by 3-isopropylmalate dehydrogenase: leuB.
* 4-Methyl-2-oxopentanoate <=> L-Leucine. L-Leucine + 2-Oxoglutarate <=> 4-Methyl-2-oxopentanoate + L-Glutamate (R01090, EC 2.6.1.42). Catalysed by branched-chain amino acid aminotransferase: dat_1, ilvE.
* 4-Methyl-2-oxopentanoate => 3-Methylbutanoyl-CoA. 4-Methyl-2-oxopentanoate + CoA + NAD+ <=> 3-Methylbutanoyl-CoA + CO2 + NADH + H+ (R01651, EC 1.2.1.25). Catalysed by dihydrolipoyl dehydrogenase: pdhD_1, pdhD_2; 2-oxoisovalerate dehydrogenase E1 component: acoA_1.
* 2-(2'-Methylthio)ethylmalic acid <=> 3-(2'-Methylthio)ethylmalic acid (R08620, EC 4.2.1.170). Catalysed by 3-isopropylmalate/(R)-2-methylmalate dehydratase large subunit: dmdA_1.
* Links 2-Oxo-5-methylthiopentanoic acid and Homomethionine. 2-Oxo-5-methylthiopentanoic acid + L-Amino acid <=> Homomethionine + 2-Oxo acid (R08622, EC 2.6.1.-). Catalysed by branched-chain amino acid aminotransferase: dat_1, ilvE.
* 2-(3'-Methylthio)propylmalic acid <=> 3-(3'-Methylthio)propylmalic acid (R08624, EC 4.2.1.170). Catalysed by 3-isopropylmalate/(R)-2-methylmalate dehydratase large subunit: dmdA_1.
* Links 2-Oxo-6-methylthiohexanoic acid and Dihomomethionine. 2-Oxo-6-methylthiohexanoic acid + L-Amino acid <=> Dihomomethionine + 2-Oxo acid (R08626, EC 2.6.1.-). Catalysed by branched-chain amino acid aminotransferase: dat_1, ilvE.
* 2-(4'-Methylthio)butylmalic acid <=> 3-(4'-Methylthio)butylmalic acid (R08628, EC 4.2.1.170). Catalysed by 3-isopropylmalate/(R)-2-methylmalate dehydratase large subunit: dmdA_1.
* 2-(5'-Methylthio)pentylmalic acid <=> 3-(5'-Methylthio)pentylmalic acid (R08634, EC 4.2.1.170). Catalysed by 3-isopropylmalate/(R)-2-methylmalate dehydratase large subunit: dmdA_1.
* 2-(6'-Methylthio)hexylmalic acid <=> 3-(6'-Methylthio)hexylmalic acid (R08641, EC 4.2.1.170). Catalysed by 3-isopropylmalate/(R)-2-methylmalate dehydratase large subunit: dmdA_1.
* 2-(7'-Methylthio)heptylmalic acid <=> 3-(7'-Methylthio)heptylmalic acid (R08645, EC 4.2.1.170). Catalysed by 3-isopropylmalate/(R)-2-methylmalate dehydratase large subunit: dmdA_1.

## Modules complete in this genome
* Valine/isoleucine biosynthesis, pyruvate => valine / 2-oxobutanoate => isoleucine (M00019)
* Ornithine biosynthesis, glutamate => ornithine (M00028)
* Citrate cycle, first carbon oxidation, oxaloacetate => 2-oxoglutarate (M00010)
* Leucine biosynthesis, 2-oxoisovalerate => 2-oxoisocaproate (M00432)
* Pyruvate oxidation, pyruvate => acetyl-CoA (M00307)
